One subsystem of MegaModel for ASV00325;seqs=72251;samples=398 from 1 members (ModelSEED/MicrobiomeNotebooks), a genome-scale metabolic model of an organism or community that the file does not name: 7 reactions and 9 genes.
The model file names no subsystems; reactions are grouped by the subsystem or pathway that their identifiers have in BiGG, VMH, KEGG or MetaCyc, so a group may be only a fragment of its pathway.

1. Alanine Racemase, EC 5.1.1.1
   L-alanine ⇌ D-alanine  (cytosol)
   Genes: ADH74_RS06280
   Rhea 20252; KEGG R00401; MetaNetX MNXR95693

2. D-alanine--D-alanine ligase (EC 6.3.2.4)
   2 D-alanine + ATP → D-Alanyl-D-alanine + ADP + H+ + phosphate  (cytosol)
   MetaNetX MNXR614

3. Asparagine Synthase (Glutamine-Hydrolysing), EC 6.3.5.4
   L-aspartate + ATP + L-glutamine + H2O → L-asparagine + AMP + L-glutamate + H+ + Diphosphate  (cytosol)
   Genes: ADH74_RS17135
   Rhea 12231; KEGG R00578; MetaNetX MNXR96059

4. L-Asparagine Amidohydrolase / Cyanoamino Acid Metabolism / Nitrogen Metabolism Ec:3.5.1.1 Ec:3.5.1.38
   L-asparagine + H2O → L-aspartate + Ammonium  (cytosol)
   Genes: ADH74_RS02900
   MetaNetX MNXR81754

5. asparagine synthetase, EC 6.3.1.1
   L-aspartate + ATP + Ammonium → AMP + L-asparagine + H+ + Diphosphate  (cytosol)
   Genes: ADH74_RS08045
   MetaNetX MNXR81756

6. L-aspartate oxidase, EC 1.4.3.16
   L-aspartate + H2O + O2 → Hydrogen peroxide + Oxaloacetate + Ammonium  (cytosol)
   Genes: ADH74_RS01035
   MetaNetX MNXR81763

7. Aspartate Transaminase, EC 2.6.1.1
   2-Oxoglutarate + L-aspartate ⇌ L-glutamate + Oxaloacetate  (cytosol)
   Genes: ADH74_RS19065 or ADH74_RS18730 or ADH74_RS00380 or ADH74_RS08940
   Rhea 21827; KEGG R00355; MetaNetX MNXR96079

Subsystem: Alanine and Aspartate Metabolism